AGORA2 Fusobacterium necrophorum subsp funduliforme 1 1 36S: Valine, leucine, and isoleucine metabolism
Organism: Fusobacterium necrophorum subsp funduliforme 1 1 36S
9 reactions and 12 genes.

reaction | equation | compartment | EC | gene rule | PMID
3-hydroxyisobutyryl-CoA hydrolase | (S)-3-Hydroxyisobutyryl-CoA + H2O -> 3-hydroxy-2-methylpropanoate + CoA + H+ | cytosol | 3.1.2.4 | Fusobacterium_necrophorum_subsp_funduliforme_1_1_36S__.RAST.CDS.1664 | -
3 hydroxyisobutyrate dehydrogenase | 3-hydroxy-2-methylpropanoate + NAD+ -> 2-methyl-3-oxopropanoate + H+ + NADH | cytosol | 1.1.1.31 | Fusobacterium_necrophorum_subsp_funduliforme_1_1_36S__.RAST.CDS.151 | -
acyl-CoA dehydrogenase (Isobutiryl-CoA) | 2 isobutyryl-CoA(4-) + O2 -> 2 2-Methylprop-2-enoyl-CoA + 2 H2O | cytosol | 1.3.8.1 | Fusobacterium_necrophorum_subsp_funduliforme_1_1_36S__.RAST.CDS.778 or Fusobacterium_necrophorum_subsp_funduliforme_1_1_36S__.RAST.CDS.989 or Fusobacterium_necrophorum_subsp_funduliforme_1_1_36S__.RAST.CDS.1150 or Fusobacterium_necrophorum_subsp_funduliforme_1_1_36S__.RAST.CDS.1143 or Fusobacterium_necrophorum_subsp_funduliforme_1_1_36S__.RAST.CDS.547 or Fusobacterium_necrophorum_subsp_funduliforme_1_1_36S__.RAST.CDS.24 or Fusobacterium_necrophorum_subsp_funduliforme_1_1_36S__.RAST.CDS.733 | -
L-leucine:NAD+ oxidoreductase(deaminating) | H2O + L-leucine + NAD+ <-> 4-methyl-2-oxopentanoate + H+ + NADH + Ammonium | cytosol | 1.4.1.9 | - | -
2-oxoisovalerate dehydrogenase (acylating; 4-methyl-2-oxopentaoate) | 4-methyl-2-oxopentanoate + CoA + NAD+ <-> CO2 + Isovaleryl-CoA + NADH | cytosol | 1.2.1.25 | - | -
2-Methylacetyl-CoA thiolase | 2-methylacetoacetyl-CoA(4-) + CoA -> Acetyl-CoA + Propanoyl-CoA | cytosol | 2.3.1.16 | Fusobacterium_necrophorum_subsp_funduliforme_1_1_36S__.RAST.CDS.1185 | -
3-oxoacid CoA-transferase (Succinyl-CoA: acetoacetate) | Acetoacetate + Succinyl-CoA -> Acetoacetyl-CoA + Succinate | cytosol | 2.8.3.5 | Fusobacterium_necrophorum_subsp_funduliforme_1_1_36S__.RAST.CDS.699 and Fusobacterium_necrophorum_subsp_funduliforme_1_1_36S__.RAST.CDS.698 | -
2-oxoisovalerate dehydrogenase (acylating; 3-methyl-2-oxopentanoate) | 3-methyl-2-oxopentanoate + CoA + NAD+ -> 2-methylbutanoyl-CoA(4-) + CO2 + NADH | cytosol | 1.2.1.25 | - | -
(S)-2-methylbutanoyl-CoA:oxygen 2,3-oxidoreductase | 2 2-methylbutanoyl-CoA(4-) + O2 -> 2 2-methylcrotonoyl-CoA(4-) + 2 H2O | cytosol | 1.3.8.1 | Fusobacterium_necrophorum_subsp_funduliforme_1_1_36S__.RAST.CDS.778 or Fusobacterium_necrophorum_subsp_funduliforme_1_1_36S__.RAST.CDS.1143 or Fusobacterium_necrophorum_subsp_funduliforme_1_1_36S__.RAST.CDS.1150 or Fusobacterium_necrophorum_subsp_funduliforme_1_1_36S__.RAST.CDS.989 or Fusobacterium_necrophorum_subsp_funduliforme_1_1_36S__.RAST.CDS.547 or Fusobacterium_necrophorum_subsp_funduliforme_1_1_36S__.RAST.CDS.24 or Fusobacterium_necrophorum_subsp_funduliforme_1_1_36S__.RAST.CDS.733 | -

Genes: Fusobacterium_necrophorum_subsp_funduliforme_1_1_36S__.RAST.CDS.1664, Fusobacterium_necrophorum_subsp_funduliforme_1_1_36S__.RAST.CDS.778, Fusobacterium_necrophorum_subsp_funduliforme_1_1_36S__.RAST.CDS.1143, Fusobacterium_necrophorum_subsp_funduliforme_1_1_36S__.RAST.CDS.1150, Fusobacterium_necrophorum_subsp_funduliforme_1_1_36S__.RAST.CDS.989, Fusobacterium_necrophorum_subsp_funduliforme_1_1_36S__.RAST.CDS.547, Fusobacterium_necrophorum_subsp_funduliforme_1_1_36S__.RAST.CDS.24, Fusobacterium_necrophorum_subsp_funduliforme_1_1_36S__.RAST.CDS.733, Fusobacterium_necrophorum_subsp_funduliforme_1_1_36S__.RAST.CDS.151, Fusobacterium_necrophorum_subsp_funduliforme_1_1_36S__.RAST.CDS.1185, Fusobacterium_necrophorum_subsp_funduliforme_1_1_36S__.RAST.CDS.699, Fusobacterium_necrophorum_subsp_funduliforme_1_1_36S__.RAST.CDS.698